PWY-6151-GS in an organism or community that the file does not name
Subsystem of ER (cumbof/muODE), a genome-scale metabolic model of an organism or community that the file does not name. It holds 4 reactions and 2 genes.

- Homocysteine + 5-Methyltetrahydropteroyltri-L-glutamate => L-Methionine + Tetrahydropteroyltri-L-glutamate in the cytosol. 5-Methyltetrahydropteroyltri-L-glutamate:L-homocysteine S-methyltransferase (EC 2.1.1.14), no gene assigned.
- H2O + ATP + L-Methionine => PPi + Phosphate + H+ + S-Adenosyl-L-methionine in the cytosol. ATP:L-methionine S-adenosyltransferase (EC 2.5.1.6), encoded by CP001107_1_404.
- 5-Methyltetrahydropteroyltri-L-glutamate + Selenohomocysteine <=> Tetrahydropteroyltri-L-glutamate + Selenomethionine in the cytosol. 5-methyltetrahydropteroyltri-L-glutamate:L-selenohomocysteine Se-methyltransferase (EC 2.1.1.13), encoded by CP001107_1_1252.
- H2O + ATP + Selenomethionine => PPi + Phosphate + H+ + Se-Adenosylselenomethionine in the cytosol. ATP:L-selenomethione S-adenosyltransferase (EC 2.5.1.6), encoded by CP001107_1_404.

Genes: CP001107_1_404, CP001107_1_1252